Purine synthesis in Streptococcus mutans UA159
Subsystem of AGORA2 Streptococcus mutans UA159, a genome-scale metabolic model of Streptococcus mutans UA159, version 2.01. It holds 11 reactions and 16 genes.

1. adenylsuccinate lyase, EC 4.3.2.2
   N6-(1,2-Dicarboxyethyl)-AMP ⇌ AMP + Fumarate  (cytosol)
   Genes: (NP_720541.1 or SMU_59) or (SMU_59 or NP_720541.1)

2. adenylosuccinate lyase, EC 4.3.2.2
   (S)-2-[5-Amino-1-(5-phospho-D-ribosyl)imidazole-4-carboxamido]succinate ⇌ 5-Amino-1-(5-Phospho-D-ribosyl)imidazole-4-carboxamide + Fumarate  (cytosol)
   Genes: (NP_720541.1 or SMU_59) or (SMU_59 or NP_720541.1)

3. Phosphoribosylaminoimidazolecarboxamide Formyltransferase, EC 2.1.2.3
   10-Formyltetrahydrofolate + 5-Amino-1-(5-Phospho-D-ribosyl)imidazole-4-carboxamide ⇌ 5-Formamido-1-(5-phospho-D-ribosyl)imidazole-4-carboxamide + 5,6,7,8-Tetrahydrofolate  (cytosol)
   Genes: SMU_37 and SMU_37

4. IMP Cyclohydrolase, EC 2.1.2.3, 3.5.4.10
   Water + IMP ⇌ 5-Formamido-1-(5-phospho-D-ribosyl)imidazole-4-carboxamide  (cytosol)
   Genes: SMU_37 and SMU_37

5. Glutamine Phosphoribosyldiphosphate Amidotransferase, EC 2.4.2.14
   L-glutamine + Water + 5-Phospho-alpha-D-ribose 1-diphosphate → L-glutamate + Diphosphate + 5-Phospho-beta-D-ribosylamine  (cytosol)
   Genes: (SMU_32 or NP_720515.1) or (SMU_534 or NP_720971.1)

6. phosphoribosylglycinamide synthetase, EC 6.3.4.13
   ATP + Glycine + 5-Phospho-beta-D-ribosylamine → ADP + N1-(5-Phospho-D-ribosyl)glycinamide + proton + hydrogenphosphate  (cytosol)
   Genes: SMU_48 or NP_720531.1

7. phosphoribosylglycinamide formyltransferase, irreversible, EC 2.1.2.2
   10-Formyltetrahydrofolate + N1-(5-Phospho-D-ribosyl)glycinamide → N2-Formyl-N1-(5-phospho-D-ribosyl)glycinamide + proton + 5,6,7,8-Tetrahydrofolate  (cytosol)
   Genes: (SMU_35 or NP_720518.1) or (SMU_35 or NP_720518.1)

8. Phosphoribosylformylglycinamidine Synthase, EC 6.3.5.3
   ATP + N2-Formyl-N1-(5-phospho-D-ribosyl)glycinamide + L-glutamine + Water → ADP + 2-(Formamido)-N1-(5-phospho-D-ribosyl)acetamidine + L-glutamate + proton + hydrogenphosphate  (cytosol)
   Genes: SMU_30 and SMU_30 and unknown gene

9. phosphoribosylaminoimidazole synthase, EC 6.3.3.1
   ATP + 2-(Formamido)-N1-(5-phospho-D-ribosyl)acetamidine → ADP + 5-amino-1-(5-phospho-D-ribosyl)imidazole + 2 proton + hydrogenphosphate  (cytosol)
   Genes: SMU_34 or SMU_34

10. Phosphoribosylaminoimidazole carboxylase, EC 4.1.1.21
   5-amino-1-(5-phospho-D-ribosyl)imidazole + ATP + Bicarbonate → 5-amino-1-(5-phospho-D-ribosyl)imidazole-4-carboxylate + ADP + proton + hydrogenphosphate  (cytosol)
   Genes: SMU_51 and SMU_50

11. phosphoribosylaminoimidazolesuccinocarboxamide synthase, EC 6.3.2.6
   5-amino-1-(5-phospho-D-ribosyl)imidazole-4-carboxylate + L-aspartate + ATP → (S)-2-[5-Amino-1-(5-phospho-D-ribosyl)imidazole-4-carboxamido]succinate + ADP + proton + hydrogenphosphate  (cytosol)
   Genes: SMU_29 or SMU_34